The Consensus Genome-Scale Metabolic Model of Yeast (hongzhonglu/digital_cell_course): Glycine, serine and threonine metabolism
Organism: Saccharomyces cerevisiae S288C
20 reactions and 19 genes.

1. aspartate kinase (r_0215), EC 2.7.2.4
   ATP + L-aspartate → 4-phospho-L-aspartate + ADP  (cytoplasm)
   Genes: HOM3
   Evidence: PMID 9315655

2. aspartate-semialdehyde dehydrogenase (r_0219), EC 1.2.1.11
   4-phospho-L-aspartate + H+ + NADPH → L-aspartate 4-semialdehyde + NADP(+) + phosphate  (cytoplasm)
   Genes: HOM2
   Evidence: PMID 2570346

3. homoserine dehydrogenase (NADH) (r_0546), EC 1.1.1.3
   H+ + L-aspartate 4-semialdehyde + NADH → L-homoserine + NAD  (cytoplasm)
   Genes: HOM6
   Evidence: PMID 8500624, 11341914

4. homoserine kinase (r_0548), EC 2.7.1.39
   ATP + L-homoserine → ADP + H+ + O-phospho-L-homoserine  (cytoplasm)
   Genes: THR1
   Evidence: PMID 8973190

5. threonine synthase (r_1041), EC 4.2.3.1
   H2O + O-phospho-L-homoserine → L-threonine + phosphate  (cytoplasm)
   Genes: THR4
   Evidence: PMID 8082795

6. glycine C-acetyltransferase (r_0500)
   CoA + L-2-amino-3-oxobutanoate → acetyl-CoA + L-glycine  (cytoplasm)
   Evidence: PMID 3086094

7. glycine hydroxymethyltransferase (r_0502), EC 2.1.2.1
   L-serine + THF ⇌ 5,10-methylenetetrahydrofolate + H2O + L-glycine  (cytoplasm)
   Genes: SHM2
   Evidence: PMID 8852837
   Note: alternative MetaNetX ID MNXR124474 (PR #220)

8. glycine hydroxymethyltransferase (r_0503), EC 2.1.2.1
   L-serine + THF ⇌ 5,10-methylenetetrahydrofolate + H2O + L-glycine  (mitochondrion)
   Genes: SHM1
   Evidence: PMID 22672422, 8852837
   Note: alternative MetaNetX ID MNXR124474 (PR #220)

9. glycine cleavage system (r_0501), EC 1.4.4.2, 1.8.1.4, 2.1.2.10
   L-glycine + NAD + THF → 5,10-methylenetetrahydrofolate + ammonium + CO2 + NADH  (mitochondrion)
   Genes: GCV3 and GCV1 and LPD1 and GCV2

10. glycine-cleavage complex (lipoamide) (r_0505), EC 1.2.4.2, 1.4.4.2, 1.8.1.4, 2.1.2.10, 2.3.1.61
   dihydrolipoamide + NAD → H+ + lipoamide + NADH  (mitochondrion)
   Genes: (GCV3 and GCV1 and LPD1 and GCV2) or (KGD2 and LPD1 and KGD1)

11. L-threonine deaminase (r_0693), EC 4.3.1.19
   L-threonine → 2-oxobutanoate + ammonium  (mitochondrion)
   Genes: ILV1
   Evidence: PMID 3289762

12. phosphoglycerate dehydrogenase (r_0891), EC 1.1.1.399, 1.1.1.95
   3-phosphonato-D-glycerate(3-) + NAD → 3-phospho-hydroxypyruvate + H+ + NADH  (cytoplasm)
   Genes: SER3 or SER33
   Evidence: PMID 12525494

13. phosphoserine transaminase (r_0918), EC 2.6.1.52
   3-phospho-hydroxypyruvate + L-glutamate → 2-oxoglutarate + 3-phospho-serine  (cytoplasm)
   Genes: SER1
   Evidence: PMID 8017107

14. phosphoglycerate dehydrogenase (r_4570), EC 1.1.1.95
   NAD + 2-hydroxyglutarate ⇌ 2-oxoglutarate + H+ + NADH  (cytoplasm)
   Genes: SER33 or SER3
   Note: metabolites observed in metabolomics data (PR #156)

15. phosphoserine phosphatase (L-serine) (r_0917), EC 3.1.3.3
   3-phospho-serine + H2O → L-serine + phosphate  (cytoplasm)
   Genes: SER2
   Evidence: PMID 1326413

16. cystathionine beta-synthase (r_0309), EC 4.2.1.22
   L-homocysteine + L-serine → H2O + L-cystathionine  (cytoplasm)
   Genes: CYS4
   Evidence: PMID 10766767

17. L-2-amino-3-oxobutanoate decarboxylation (spontaneous) (r_1872)
   H+ + L-2-amino-3-oxobutanoate → aminoacetone + CO2  (cytoplasm)

18. Aminoacetone:oxygen oxidoreductase(deaminating)(flavin-containing) (r_0200)
   aminoacetone + H2O + oxygen → ammonium + hydrogen peroxide + methylglyoxal  (cytoplasm)
   Evidence: PMID 3086094

19. acid phosphatase / phosphotransferase (r_4344), EC 3.1.3.-
   H2O + O-phospho-L-threonine → L-threonine + phosphate  (cytoplasm)
   Note: added after the Biolog update (PR #149); rhea:30579;O-phospho-L-threonine_P Source

20. D-O-Phosphoserine phosphohydrolase (r_4407), EC 3.1.3.3
   H2O + O-phosphonatooxy-D-serine(2-) ⇌ phosphate + D-Serine  (cytoplasm)
   Note: added after the Biolog update (PR #149); rhea:24873;O-phosphonatooxy-D-serine(2-)_P Source